L-alanine biosynthesis I in Klebsiella pneumoniae subsp. pneumoniae HS11286
Subsystem of Klebsiella_pneumoniae_subsp._pneumoniae_HS11286_Metacyc (JunGeng/Microbiota-D3), a genome-scale metabolic model of Klebsiella pneumoniae subsp. pneumoniae HS11286. It holds 3 reactions and 4 genes.

1. valine transaminase;L-valine:2-oxoglutarate aminotransferase;branched chain amino acid transaminase (BRANCHED-CHAINAMINOTRANSFERVAL-RXN), EC 2.6.1.42
   2-oxoglutarate + L-valine ⇌ 3-methyl-2-oxobutanoate + L-glutamate  (system)
   Genes: KPHS_01160

2. valinemdashpyruvate aminotransferase (VALINE-PYRUVATE-AMINOTRANSFER-RXN), EC 2.6.1.66
   pyruvate + L-valine ⇌ 3-methyl-2-oxobutanoate + L-alanine  (system)
   Genes: KPHS_50950

3. alanine racemase (ALARACECAT-RXN), EC 5.1.1.1
   L-alanine ⇌ D-alanine  (system)
   Genes: KPHS_02770 or KPHS_33190